One subsystem of AGORA2 Helicobacter pylori Hp H 23, a genome-scale metabolic model of Helicobacter pylori Hp H 23, version 2.01: 13 reactions and 8 genes.
Reactions are grouped by the subsystem they have in other AGORA2 strains.

1. Gamma-Coniceine reductase
   gamma-Coniceine + NADPH ⇌ Coniine + NADP+  (cytoplasm)
   Genes: WP_001169313.1

2. hydroxycinnamoyl-CoA:anthocyanidin 3,5-diglucoside 5-O-glucoside-6-O-hydroxycinnamoyltransferase
   Caffeoyl-CoA + Pelargonidin 3,5-di-beta-D-glucoside ⇌ CoA + H+ + Pelargonidin 3-glucoside 5-caffeoylglucoside  (cytoplasm)
   Genes: AYS70_RS05180

3. hydroxycinnamoyl-CoA:anthocyanidin 3,5-diglucoside 5-O-glucoside-6-O-hydroxycinnamoyltransferase
   Caffeoyl-CoA + Delphinidin 3,5-diglucoside ⇌ CoA + Delphinidin 3-glucoside 5-caffoyl-glucoside + H+  (cytoplasm)
   Genes: AYS70_RS05180

4. hydroxycinnamoyl-CoA:anthocyanidin 3,5-diglucoside 5-O-glucoside-6-O-hydroxycinnamoyltransferase
   4-coumaroyl-CoA(4-) + Pelargonidin 3,5-di-beta-D-glucoside ⇌ Pelargonidin 3-O-beta-D-glucoside 5-O-(6-coumaroyl-beta-D-glucoside) + CoA  (cytoplasm)
   Genes: AYS70_RS05180

5. hydroxycinnamoyl-CoA:anthocyanidin 3,5-diglucoside 5-O-glucoside-6-O-hydroxycinnamoyltransferase
   4-coumaroyl-CoA(4-) + Delphinidin 3,5-diglucoside ⇌ Delphinidin 3-O-beta-D-glucoside 5-O-(6-coumaroyl-beta-D-glucoside) + CoA  (cytoplasm)
   Genes: AYS70_RS05180

6. hydroxycinnamoyl-CoA:anthocyanidin 3,5-diglucoside 5-O-glucoside-6-O-hydroxycinnamoyltransferase
   Caffeoyl-CoA + Cyanin ⇌ Cyanidin 3-glucoside 5-caffeoylglucoside + CoA + H+  (cytoplasm)
   Genes: AYS70_RS05180

7. hydroxycinnamoyl-CoA:anthocyanidin 3,5-diglucoside 5-O-glucoside-6-O-hydroxycinnamoyltransferase
   4-coumaroyl-CoA(4-) + Cyanin ⇌ Cyanidin 3-O-beta-D-glucoside 5-O-(6-coumaroyl-beta-D-glucoside) + CoA  (cytoplasm)
   Genes: AYS70_RS05180

8. Malonyl-CoA:anthranilate N-malonyltransferase
   anthranilate + Malonyl-CoA ⇌ CoA + N-Malonylanthranilate  (cytoplasm)
   Genes: AYS70_RS05440

9. S-adenosyl-L-methionine:16-methoxy-2,3-dihydro-3-hydroxytabersonine N-methyltransferase
   16-Methoxy-2,3-dihydro-3-hydroxytabersonine + S-Adenosyl-L-methionine ⇌ S-Adenosyl-L-homocysteine + Deacetoxyvindoline + H+  (cytoplasm)
   Genes: AYS70_RS04745 or WP_000062736.1

10. S-Adenosyl-L-methionine:5,7,4-trihydroxyflavone 4-O-methyltransferase
   S-Adenosyl-L-methionine + Apigenin ⇌ Acacetin + S-Adenosyl-L-homocysteine + H+  (cytoplasm)
   Genes: AYS70_RS02930

11. (R)-mandelate:NAD+ 2-oxidoreductase
   NAD+ + (R)-Mandelate ⇌ Benzoylformate + H+ + NADH  (cytoplasm)
   Genes: AYS70_RS06500 or WP_000860881.1

12. (R)-(+)-Citronellal:NAD+ Oxidoreductase
   H2O + NAD+ + (R)-(+)-Citronellal ⇌ Citronellate + 2 H+ + NADH  (cytoplasm)
   Genes: AYS70_RS06500 or WP_000860881.1

13. (S)-(-)-Citronellal:NAD+ Oxidoreductase
   H2O + NAD+ + (S)-3,7-Dimethyloct-6-enal ⇌ Citronellate + 2 H+ + NADH  (cytoplasm)
   Genes: WP_000860881.1 or AYS70_RS06500

Subsystem: Flavonoid, isoflavonoid, and polyphenol metabolism